Carbon fixation in photosynthetic organisms in Mycoplasmoides pneumoniae 309
Subsystem of 1112856.4 (emmamglass/PATHGENN), a genome-scale metabolic model of Mycoplasmoides pneumoniae 309. It holds 3 reactions and 2 genes.
The model file names no subsystems; reactions are grouped by the subsystem or pathway that their identifiers have in BiGG, VMH, KEGG or MetaCyc, so a group may be only a fragment of its pathway.
Identifiers like mpm:MPNA0820 are KEGG genes, often of other species, which seem to stand in for this genome's matching genes.

- D-fructose-6-phosphate + Glyceraldehyde3-phosphate ⇌ D-Erythrose4-phosphate + D-Xylulose5-phosphate in the cytosol. Transketolase, Putative (EC 2.2.1.1), encoded by mpm:MPNA0820.
- Glycerone-phosphate + D-Erythrose4-phosphate ⇌ Sedoheptulose 1,7-bisphosphate in the cytosol. Sedoheptulose 1,7-Bisphosphate D-Glyceraldehyde-3-Phosphate-Lyase (EC 4.1.2.-, 4.1.2.13), encoded by mpm:MPNA0250.
- H2O + Sedoheptulose 1,7-bisphosphate → Phosphate + Sedoheptulose7-phosphate in the cytosol. Sedoheptulose 1,7-bisphosphate 1-phosphohydrolase (EC 3.1.3.11, 3.1.3.37), no gene assigned.